C_beijerinckii_791 (DriesClose/Validation-PaRMMoSaHN): PWY-8275
Organism: an organism or community that the file does not name
3 reactions and 3 genes.

1. pyruvate ferredoxin oxidoreductase (rxn05938_c0), EC 1.2.7.1, 1.2.7.2
   H+ + CO2 + Acetyl-CoA + 2 Reducedferredoxin <=> Pyruvate + CoA + 2 Oxidizedferredoxin  (cytosol)
   Genes: HFBJIN_07865

2. PDH2 (rxn10951_c0), EC 1.2.7.1, 1.2.7.2
   2 H+ + Pyruvate + CoA + FMN => CO2 + Acetyl-CoA + FMNH2  (cytosol)
   Genes: HFBJIN_07865

3. 2-oxobutanoate:ferredoxin 2-oxidoreductase (CoA-propionylating) (rxn05940_c0), EC 1.2.7.1, 1.2.7.2
   CoA + 2-Oxobutyrate + 2 Oxidizedferredoxin => H+ + CO2 + Propionyl-CoA + 2 Reducedferredoxin  (cytosol)
   Genes: HFBJIN_10270 or HFBJIN_19340